1-Acyl-sn-glycero-3-phosphoethanolamine (N-C16:0) metabolism (SMP0710057)

Organism: Heliobacterium modesticaldum Ice1
Category: Metabolite Pathway / Metabolic
Propagated by homology from SMP0653487

Description:
The metabolism of 1-Acyl-sn-glycero-3-phosphoethanolamine compounds represents a tightly coordinated sequence of biosynthetic and degradative processes that connect lipid metabolism with central carbon pathways such as glycolysis. The pathway typically begins with the formation of glycerol 3-phosphate, generated through the NADPH-dependent reduction of dihydroxyacetone phosphate (DHAP) by glycerol-3-phosphate dehydrogenase, linking the lipid pathway to glycolytic intermediates. This glycerol 3-phosphate then serves as a foundational scaffold for phospholipid biosynthesis. In the first acylation step, glycerol-3-phosphate acyltransferase transfers an acyl group from a corresponding acyl-CoA (such as lauroyl-, myristoyl-, or palmitoyl-CoA) to the sn-1 position, producing a lysophosphatidic acid (LysoPA) species. A second acyl chain, typically unsaturated, is added at the sn-2 position by 1-acylglycerol-3-phosphate O-acyltransferase, forming a fully acylated phosphatidic acid (PA). This PA is then activated by CDP-diglyceride synthetase using cytidine triphosphate (CTP) to yield CDP-diacylglycerol (CDP-DG), a key intermediate in the biosynthesis of phospholipids. Through the action of phosphatidylserine synthase, L-serine is incorporated to form phosphatidylserine (PS), which is subsequently decarboxylated by phosphatidylserine decarboxylase to produce phosphatidylethanolamine (PE). This PE can then undergo N-acylation of its ethanolamine headgroup, catalyzed by phospholipase A1, which transfers an additional acyl group (often saturated) from an acyl-CoA to form 1-Acyl-sn-glycero-3-phosphoethanolamine (N-acyl-PE). At this point, the N-acyl-PE molecule may function as a membrane-associated signaling or structural lipid. However, it can also be routed back into central metabolism. Glycerophosphoryl diester phosphodiesterase hydrolyzes the compound to yield 1-acyl-sn-glycerol 3-phosphate, ethanolamine, and a proton. The liberated ethanolamine is further catabolized by ethanolamine ammonia-lyase, which converts it into acetaldehyde and ammonia. Acetaldehyde is then oxidized by acetaldehyde dehydrogenase in the presence of NAD⁺ and Coenzyme A to form acetyl-CoA, a core metabolic intermediate that feeds directly into the TCA cycle or glycolysis via the acetyl-CoA.